Fructose and mannose metabolism in Treponema socranskii subsp socranskii VPI DR56BR1116 ATCC 35536
Subsystem of AGORA2 Treponema socranskii subsp socranskii VPI DR56BR1116 ATCC 35536, a genome-scale metabolic model of Treponema socranskii subsp socranskii VPI DR56BR1116 ATCC 35536, version 2.01. It holds 11 reactions and 19 genes.

- D-Fructose 1-phosphate <-> Dihydroxyacetone phosphate + D-Glyceraldehyde in the cytosol. D-Fructose 1-Phosphate D-Glyceraldehyde-3-Phosphate-Lyase (EC 4.1.2.13), encoded by HMPREF1325_RS05390 or HMPREF1325_RS08325 or HMPREF1325_RS10770 or HMPREF1325_RS06085 or HMPREF1325_RS04380.
- L-Rhamnulose 1-phosphate <-> Dihydroxyacetone phosphate + (S)-lactaldehyde in the cytosol. Rhamnulose-1-phosphate aldolase (EC 4.1.2.19), encoded by HMPREF1325_RS08725.
- L-fucose <-> L-fuculose in the cytosol. L-fucose isomerase (EC 5.3.1.25), encoded by HMPREF1325_RS12605.
- GDP + H+ + D-Mannose 1-phosphate -> GDP-alpha-D-mannose(2-) + phosphate in the cytosol. Mannose-1-Phosphate Guanylyltransferase (GDP) (EC 2.7.7.22), encoded by HMPREF1325_RS01740.
- H2O + mannotriose (beta-1,4) <-> D-Galactose + Melibiose in the cytosol. Alpha-galactosidase (EC 3.2.1.22), encoded by HMPREF1325_RS09470.
- D-Mannose 1-phosphate <-> D-Mannose 6-phosphate in the cytosol. Phosphomannomutase (EC 5.4.2.8), encoded by HMPREF1325_RS06510 or HMPREF1325_RS07320 or HMPREF1325_RS06665.
- D-Mannose 6-phosphate <-> D-Fructose 6-phosphate in the cytosol. Mannose-6-Phosphate Isomerase (EC 5.3.1.8), encoded by HMPREF1325_RS06355 or HMPREF1325_RS06885.
- L-Rhamnose <-> L-Rhamnulose in the cytosol. L-rhamnose isomerase (EC 5.3.1.14), encoded by HMPREF1325_RS08770.
- NAD+ + D-glucitol -> D-Fructose + H+ + NADH in the cytosol. D-Sorbitol Dehydrogenase (D-Fructose Producing) (EC 1.1.1.14, 1.1.1.15), encoded by HMPREF1325_RS11305.
- ATP + D-Fructose -> ADP + D-Fructose 6-phosphate + H+ in the cytosol. Hexokinase (D-Fructose:ATP) (EC 2.7.1.1, 2.7.1.4), encoded by HMPREF1325_RS13100 or HMPREF1325_RS08790.
- NADPH + L-Sorbose 1-phosphate <-> NADP+ + D-Sorbitol 6-phosphate in the cytosol. L-sorbose 1-phosphate reductase (EC 1.1.1.-), encoded by HMPREF1325_RS05240.